Cardiolipin Biosynthesis CL(a-13:0/24:0/a-25:0/a-25:0) (SMP0288207)

Organism: Homo sapiens
Category: Metabolite Pathway / Metabolic

Description
Cardiolipin (CL) is an important component of the inner mitochondrial membrane where it constitutes about 20% of the total lipid composition. It is essential for the optimal function of numerous enzymes that are involved in mitochondrial energy metabolism (Wikipedia). Cardiolipin biosynthesis occurs mainly in the mitochondria, but there also exists an alternative synthesis route for CDP-diacylglycerol that takes place in the endoplasmic reticulum. This second route may supplement this pathway. All membrane-localized enzymes are coloured dark green in the image. First, dihydroxyacetone phosphate (or glycerone phosphate) from glycolysis is used by the cytosolic enzyme glycerol-3-phosphate dehydrogenase [NAD(+)] to synthesize sn-glycerol 3-phosphate. Second, the mitochondrial outer membrane enzyme glycerol-3-phosphate acyltransferase esterifies an acyl-group to the sn-1 position of sn-glycerol 3-phosphate to form 1-acyl-sn-glycerol 3-phosphate (lysophosphatidic acid or LPA). Third, the enzyme 1-acyl-sn-glycerol-3-phosphate acyltransferase converts LPA into phosphatidic acid (PA or 1,2-diacyl-sn-glycerol 3-phosphate) by esterifying an acyl-group to the sn-2 position of the glycerol backbone. PA is then transferred to the inner mitochondrial membrane to continue cardiolipin synthesis. Fourth, magnesium-dependent phosphatidate cytidylyltransferase catalyzes the conversion of PA into CDP-diacylglycerol. Fifth, CDP-diacylglycerol--glycerol-3-phosphate 3-phosphatidyltransferase synthesizes phosphatidylglycerophosphate (PGP). Sixth, phosphatidylglycerophosphatase and protein-tyrosine phosphatase dephosphorylates PGP to form phosphatidylglycerol (PG). Last, cardiolipin synthase catalyzes the synthesis of cardiolipin by transferring a phosphatidyl group from a second CDP-diacylglycerol to PG. It requires a divalent metal cation cofactor.

References
PMID 16678169, PMID 21173190, PMID 22409430, PMID 18238778, PMID 16460752, PMID 24549054, PMID 7772607, PMID 14702039, PMID 17974005